Organism: Bacteroides coprocola
Category: Metabolite Pathway / Metabolic
Propagated by homology from SMP0002072

## Description
Thiosulfate sulfurtransferase (also known as rhodanese) can facilitate the transfer of a sulfur atom from sulfur donors to nucleophilic sulfur acceptors, and it has been found in many major phyla (prokaryotic and eukaryotic). The role of thiosulfate sulfurtransferase might be the detoxification of cyanide in both bacteria and mammals, or it might also involve in formation of prosthetic groups in iron-sulfur proteins. In this pathway, thiosulfate and hydrogen cyanide have been catalyzed by thiosulfate sulfurtransferase to form thiocyanate and sulfite. Sulfite is used in later sulfur metabolism.

Pathway: Thiosulfate Disproportionation III (SMP0499808)